Organism: Homo sapiens

Pathways:
De Novo Triacylglycerol Biosynthesis TG(a-21:0/10:0/i-15:0) (SMP37885); De Novo Triacylglycerol Biosynthesis TG(a-21:0/10:0/i-16:0) (SMP37886); De Novo Triacylglycerol Biosynthesis TG(a-21:0/10:0/i-17:0) (SMP37887); De Novo Triacylglycerol Biosynthesis TG(a-21:0/10:0/i-18:0) (SMP37888); De Novo Triacylglycerol Biosynthesis TG(a-21:0/10:0/i-19:0) (SMP37889); De Novo Triacylglycerol Biosynthesis TG(a-21:0/10:0/i-20:0) (SMP37890); De Novo Triacylglycerol Biosynthesis TG(a-21:0/10:0/i-21:0) (SMP37891); De Novo Triacylglycerol Biosynthesis TG(a-21:0/10:0/i-22:0) (SMP37892); De Novo Triacylglycerol Biosynthesis TG(a-21:0/10:0/i-24:0) (SMP37893); De Novo Triacylglycerol Biosynthesis TG(a-21:0/12:0/10:0) (SMP37894); De Novo Triacylglycerol Biosynthesis TG(a-21:0/12:0/12:0) (SMP37895); De Novo Triacylglycerol Biosynthesis TG(a-21:0/12:0/13:0) (SMP37896); De Novo Triacylglycerol Biosynthesis TG(a-21:0/12:0/14:0) (SMP37897); De Novo Triacylglycerol Biosynthesis TG(a-21:0/12:0/15:0) (SMP37898); De Novo Triacylglycerol Biosynthesis TG(a-21:0/12:0/16:0) (SMP37899); De Novo Triacylglycerol Biosynthesis TG(a-21:0/12:0/17:0) (SMP37900); De Novo Triacylglycerol Biosynthesis TG(a-21:0/12:0/18:0) (SMP37901); De Novo Triacylglycerol Biosynthesis TG(a-21:0/12:0/19:0) (SMP37902); De Novo Triacylglycerol Biosynthesis TG(a-21:0/12:0/20:0) (SMP37903); De Novo Triacylglycerol Biosynthesis TG(a-21:0/12:0/21:0) (SMP37904); De Novo Triacylglycerol Biosynthesis TG(a-21:0/12:0/22:0) (SMP37905); De Novo Triacylglycerol Biosynthesis TG(a-21:0/12:0/8:0) (SMP37906); De Novo Triacylglycerol Biosynthesis TG(a-21:0/12:0/a-13:0) (SMP37907); De Novo Triacylglycerol Biosynthesis TG(a-21:0/12:0/a-15:0) (SMP37908); De Novo Triacylglycerol Biosynthesis TG(a-21:0/12:0/a-17:0) (SMP37909); De Novo Triacylglycerol Biosynthesis TG(a-21:0/12:0/a-25:0) (SMP37910); De Novo Triacylglycerol Biosynthesis TG(a-21:0/12:0/i-12:0) (SMP37911); De Novo Triacylglycerol Biosynthesis TG(a-21:0/12:0/i-13:0) (SMP37912); De Novo Triacylglycerol Biosynthesis TG(a-21:0/12:0/i-14:0) (SMP37913); De Novo Triacylglycerol Biosynthesis TG(a-21:0/12:0/i-15:0) (SMP37914); De Novo Triacylglycerol Biosynthesis TG(a-21:0/12:0/i-16:0) (SMP37915); De Novo Triacylglycerol Biosynthesis TG(a-21:0/12:0/i-17:0) (SMP37916); De Novo Triacylglycerol Biosynthesis TG(a-21:0/12:0/i-18:0) (SMP37917); De Novo Triacylglycerol Biosynthesis TG(a-21:0/12:0/i-19:0) (SMP37918); De Novo Triacylglycerol Biosynthesis TG(a-21:0/12:0/i-20:0) (SMP37919); De Novo Triacylglycerol Biosynthesis TG(a-21:0/12:0/i-21:0) (SMP37920); De Novo Triacylglycerol Biosynthesis TG(a-21:0/12:0/i-22:0) (SMP37921); De Novo Triacylglycerol Biosynthesis TG(a-21:0/12:0/i-24:0) (SMP37922); De Novo Triacylglycerol Biosynthesis TG(a-21:0/13:0/10:0) (SMP37923); De Novo Triacylglycerol Biosynthesis TG(a-21:0/13:0/12:0) (SMP37924); De Novo Triacylglycerol Biosynthesis TG(a-21:0/13:0/13:0) (SMP37925); De Novo Triacylglycerol Biosynthesis TG(a-21:0/13:0/14:0) (SMP37926); De Novo Triacylglycerol Biosynthesis TG(a-21:0/13:0/15:0) (SMP37927); De Novo Triacylglycerol Biosynthesis TG(a-21:0/13:0/16:0) (SMP37928); De Novo Triacylglycerol Biosynthesis TG(a-21:0/13:0/17:0) (SMP37929); De Novo Triacylglycerol Biosynthesis TG(a-21:0/13:0/18:0) (SMP37930); De Novo Triacylglycerol Biosynthesis TG(a-21:0/13:0/19:0) (SMP37931); De Novo Triacylglycerol Biosynthesis TG(a-21:0/13:0/20:0) (SMP37932); De Novo Triacylglycerol Biosynthesis TG(a-21:0/13:0/21:0) (SMP37933); De Novo Triacylglycerol Biosynthesis TG(a-21:0/13:0/22:0) (SMP37934); De Novo Triacylglycerol Biosynthesis TG(a-21:0/13:0/8:0) (SMP37935); De Novo Triacylglycerol Biosynthesis TG(a-21:0/13:0/a-13:0) (SMP37936); De Novo Triacylglycerol Biosynthesis TG(a-21:0/13:0/a-15:0) (SMP37937); De Novo Triacylglycerol Biosynthesis TG(a-21:0/13:0/a-17:0) (SMP37938); De Novo Triacylglycerol Biosynthesis TG(a-21:0/13:0/a-25:0) (SMP37939); De Novo Triacylglycerol Biosynthesis TG(a-21:0/13:0/i-12:0) (SMP37940); De Novo Triacylglycerol Biosynthesis TG(a-21:0/13:0/i-13:0) (SMP37941); De Novo Triacylglycerol Biosynthesis TG(a-21:0/13:0/i-14:0) (SMP37942); De Novo Triacylglycerol Biosynthesis TG(a-21:0/13:0/i-15:0) (SMP37943); De Novo Triacylglycerol Biosynthesis TG(a-21:0/13:0/i-16:0) (SMP37944); De Novo Triacylglycerol Biosynthesis TG(a-21:0/13:0/i-17:0) (SMP37945); De Novo Triacylglycerol Biosynthesis TG(a-21:0/13:0/i-18:0) (SMP37946); De Novo Triacylglycerol Biosynthesis TG(a-21:0/13:0/i-19:0) (SMP37947); De Novo Triacylglycerol Biosynthesis TG(a-21:0/13:0/i-20:0) (SMP37948); De Novo Triacylglycerol Biosynthesis TG(a-21:0/13:0/i-21:0) (SMP37949); De Novo Triacylglycerol Biosynthesis TG(a-21:0/13:0/i-22:0) (SMP37950); De Novo Triacylglycerol Biosynthesis TG(a-21:0/13:0/i-24:0) (SMP37951); De Novo Triacylglycerol Biosynthesis TG(a-21:0/14:0/10:0) (SMP37952); De Novo Triacylglycerol Biosynthesis TG(a-21:0/14:0/12:0) (SMP37953); De Novo Triacylglycerol Biosynthesis TG(a-21:0/14:0/13:0) (SMP37954); De Novo Triacylglycerol Biosynthesis TG(a-21:0/14:0/14:0) (SMP37955); De Novo Triacylglycerol Biosynthesis TG(a-21:0/14:0/15:0) (SMP37956); De Novo Triacylglycerol Biosynthesis TG(a-21:0/14:0/16:0) (SMP37957); De Novo Triacylglycerol Biosynthesis TG(a-21:0/14:0/17:0) (SMP37958); De Novo Triacylglycerol Biosynthesis TG(a-21:0/14:0/18:0) (SMP37959); De Novo Triacylglycerol Biosynthesis TG(a-21:0/14:0/19:0) (SMP37960); De Novo Triacylglycerol Biosynthesis TG(a-21:0/14:0/20:0) (SMP37961); De Novo Triacylglycerol Biosynthesis TG(a-21:0/14:0/21:0) (SMP37962); De Novo Triacylglycerol Biosynthesis TG(a-21:0/14:0/22:0) (SMP37963); De Novo Triacylglycerol Biosynthesis TG(a-21:0/14:0/8:0) (SMP37964); De Novo Triacylglycerol Biosynthesis TG(a-21:0/14:0/a-13:0) (SMP37965); De Novo Triacylglycerol Biosynthesis TG(a-21:0/14:0/a-15:0) (SMP37966); De Novo Triacylglycerol Biosynthesis TG(a-21:0/14:0/a-17:0) (SMP37967); De Novo Triacylglycerol Biosynthesis TG(a-21:0/14:0/a-25:0) (SMP37968); De Novo Triacylglycerol Biosynthesis TG(a-21:0/14:0/i-12:0) (SMP37969); De Novo Triacylglycerol Biosynthesis TG(a-21:0/14:0/i-13:0) (SMP37970); De Novo Triacylglycerol Biosynthesis TG(a-21:0/14:0/i-14:0) (SMP37971); De Novo Triacylglycerol Biosynthesis TG(a-21:0/14:0/i-15:0) (SMP37972); De Novo Triacylglycerol Biosynthesis TG(a-21:0/14:0/i-16:0) (SMP37973); De Novo Triacylglycerol Biosynthesis TG(a-21:0/14:0/i-17:0) (SMP37974); De Novo Triacylglycerol Biosynthesis TG(a-21:0/14:0/i-18:0) (SMP37975); De Novo Triacylglycerol Biosynthesis TG(a-21:0/14:0/i-19:0) (SMP37976); De Novo Triacylglycerol Biosynthesis TG(a-21:0/14:0/i-20:0) (SMP37977); De Novo Triacylglycerol Biosynthesis TG(a-21:0/14:0/i-21:0) (SMP37978); De Novo Triacylglycerol Biosynthesis TG(a-21:0/14:0/i-22:0) (SMP37979); De Novo Triacylglycerol Biosynthesis TG(a-21:0/14:0/i-24:0) (SMP37980); De Novo Triacylglycerol Biosynthesis TG(a-21:0/15:0/10:0) (SMP37981); De Novo Triacylglycerol Biosynthesis TG(a-21:0/15:0/12:0) (SMP37982); De Novo Triacylglycerol Biosynthesis TG(a-21:0/15:0/13:0) (SMP37983); De Novo Triacylglycerol Biosynthesis TG(a-21:0/15:0/14:0) (SMP37984); De Novo Triacylglycerol Biosynthesis TG(a-21:0/15:0/15:0) (SMP37985); De Novo Triacylglycerol Biosynthesis TG(a-21:0/15:0/16:0) (SMP37986); De Novo Triacylglycerol Biosynthesis TG(a-21:0/15:0/17:0) (SMP37987); De Novo Triacylglycerol Biosynthesis TG(a-21:0/15:0/18:0) (SMP37988); De Novo Triacylglycerol Biosynthesis TG(a-21:0/15:0/19:0) (SMP37989); De Novo Triacylglycerol Biosynthesis TG(a-21:0/15:0/20:0) (SMP37990); De Novo Triacylglycerol Biosynthesis TG(a-21:0/15:0/21:0) (SMP37991); De Novo Triacylglycerol Biosynthesis TG(a-21:0/15:0/22:0) (SMP37992); De Novo Triacylglycerol Biosynthesis TG(a-21:0/15:0/8:0) (SMP37993); De Novo Triacylglycerol Biosynthesis TG(a-21:0/15:0/a-13:0) (SMP37994); De Novo Triacylglycerol Biosynthesis TG(a-21:0/15:0/a-15:0) (SMP37995); De Novo Triacylglycerol Biosynthesis TG(a-21:0/15:0/a-17:0) (SMP37996); De Novo Triacylglycerol Biosynthesis TG(a-21:0/15:0/a-25:0) (SMP37997); De Novo Triacylglycerol Biosynthesis TG(a-21:0/15:0/i-12:0) (SMP37998); De Novo Triacylglycerol Biosynthesis TG(a-21:0/15:0/i-13:0) (SMP37999); De Novo Triacylglycerol Biosynthesis TG(a-21:0/15:0/i-14:0) (SMP38000); De Novo Triacylglycerol Biosynthesis TG(a-21:0/15:0/i-15:0) (SMP38001); De Novo Triacylglycerol Biosynthesis TG(a-21:0/15:0/i-16:0) (SMP38002); De Novo Triacylglycerol Biosynthesis TG(a-21:0/15:0/i-17:0) (SMP38003); De Novo Triacylglycerol Biosynthesis TG(a-21:0/15:0/i-18:0) (SMP38004); De Novo Triacylglycerol Biosynthesis TG(a-21:0/15:0/i-19:0) (SMP38005); De Novo Triacylglycerol Biosynthesis TG(a-21:0/15:0/i-20:0) (SMP38006); De Novo Triacylglycerol Biosynthesis TG(a-21:0/15:0/i-21:0) (SMP38007); De Novo Triacylglycerol Biosynthesis TG(a-21:0/15:0/i-22:0) (SMP38008); De Novo Triacylglycerol Biosynthesis TG(a-21:0/15:0/i-24:0) (SMP38009); De Novo Triacylglycerol Biosynthesis TG(a-21:0/16:0/10:0) (SMP38010); De Novo Triacylglycerol Biosynthesis TG(a-21:0/16:0/12:0) (SMP38011); De Novo Triacylglycerol Biosynthesis TG(a-21:0/16:0/13:0) (SMP38012); De Novo Triacylglycerol Biosynthesis TG(a-21:0/16:0/14:0) (SMP38013); De Novo Triacylglycerol Biosynthesis TG(a-21:0/16:0/15:0) (SMP38014); De Novo Triacylglycerol Biosynthesis TG(a-21:0/16:0/16:0) (SMP38015); De Novo Triacylglycerol Biosynthesis TG(a-21:0/16:0/17:0) (SMP38016); De Novo Triacylglycerol Biosynthesis TG(a-21:0/16:0/18:0) (SMP38017); De Novo Triacylglycerol Biosynthesis TG(a-21:0/16:0/19:0) (SMP38018); De Novo Triacylglycerol Biosynthesis TG(a-21:0/16:0/20:0) (SMP38019); De Novo Triacylglycerol Biosynthesis TG(a-21:0/16:0/21:0) (SMP38020); De Novo Triacylglycerol Biosynthesis TG(a-21:0/16:0/22:0) (SMP38021); De Novo Triacylglycerol Biosynthesis TG(a-21:0/16:0/8:0) (SMP38022); De Novo Triacylglycerol Biosynthesis TG(a-21:0/16:0/a-13:0) (SMP38023); De Novo Triacylglycerol Biosynthesis TG(a-21:0/16:0/a-15:0) (SMP38024); De Novo Triacylglycerol Biosynthesis TG(a-21:0/16:0/a-17:0) (SMP38025); De Novo Triacylglycerol Biosynthesis TG(a-21:0/16:0/a-25:0) (SMP38026); De Novo Triacylglycerol Biosynthesis TG(a-21:0/16:0/i-12:0) (SMP38027); De Novo Triacylglycerol Biosynthesis TG(a-21:0/16:0/i-13:0) (SMP38028); De Novo Triacylglycerol Biosynthesis TG(a-21:0/16:0/i-14:0) (SMP38029); De Novo Triacylglycerol Biosynthesis TG(a-21:0/16:0/i-15:0) (SMP38030); De Novo Triacylglycerol Biosynthesis TG(a-21:0/16:0/i-16:0) (SMP38031); De Novo Triacylglycerol Biosynthesis TG(a-21:0/16:0/i-17:0) (SMP38032); De Novo Triacylglycerol Biosynthesis TG(a-21:0/16:0/i-18:0) (SMP38033); De Novo Triacylglycerol Biosynthesis TG(a-21:0/16:0/i-19:0) (SMP38034); De Novo Triacylglycerol Biosynthesis TG(a-21:0/16:0/i-20:0) (SMP38035); De Novo Triacylglycerol Biosynthesis TG(a-21:0/16:0/i-21:0) (SMP38036); De Novo Triacylglycerol Biosynthesis TG(a-21:0/16:0/i-22:0) (SMP38037); De Novo Triacylglycerol Biosynthesis TG(a-21:0/16:0/i-24:0) (SMP38038); De Novo Triacylglycerol Biosynthesis TG(a-21:0/17:0/10:0) (SMP38039); De Novo Triacylglycerol Biosynthesis TG(a-21:0/17:0/12:0) (SMP38040); De Novo Triacylglycerol Biosynthesis TG(a-21:0/17:0/13:0) (SMP38041); De Novo Triacylglycerol Biosynthesis TG(a-21:0/17:0/14:0) (SMP38042); De Novo Triacylglycerol Biosynthesis TG(a-21:0/17:0/15:0) (SMP38043); De Novo Triacylglycerol Biosynthesis TG(a-21:0/17:0/16:0) (SMP38044); De Novo Triacylglycerol Biosynthesis TG(a-21:0/17:0/17:0) (SMP38045); De Novo Triacylglycerol Biosynthesis TG(a-21:0/17:0/18:0) (SMP38046); De Novo Triacylglycerol Biosynthesis TG(a-21:0/17:0/19:0) (SMP38047); De Novo Triacylglycerol Biosynthesis TG(a-21:0/17:0/20:0) (SMP38048); De Novo Triacylglycerol Biosynthesis TG(a-21:0/17:0/21:0) (SMP38049); De Novo Triacylglycerol Biosynthesis TG(a-21:0/17:0/22:0) (SMP38050); De Novo Triacylglycerol Biosynthesis TG(a-21:0/17:0/8:0) (SMP38051); De Novo Triacylglycerol Biosynthesis TG(a-21:0/17:0/a-13:0) (SMP38052); De Novo Triacylglycerol Biosynthesis TG(a-21:0/17:0/a-15:0) (SMP38053); De Novo Triacylglycerol Biosynthesis TG(a-21:0/17:0/a-17:0) (SMP38054); De Novo Triacylglycerol Biosynthesis TG(a-21:0/17:0/a-25:0) (SMP38055); De Novo Triacylglycerol Biosynthesis TG(a-21:0/17:0/i-12:0) (SMP38056); De Novo Triacylglycerol Biosynthesis TG(a-21:0/17:0/i-13:0) (SMP38057); De Novo Triacylglycerol Biosynthesis TG(a-21:0/17:0/i-14:0) (SMP38058); De Novo Triacylglycerol Biosynthesis TG(a-21:0/17:0/i-15:0) (SMP38059); De Novo Triacylglycerol Biosynthesis TG(a-21:0/17:0/i-16:0) (SMP38060); De Novo Triacylglycerol Biosynthesis TG(a-21:0/17:0/i-17:0) (SMP38061); De Novo Triacylglycerol Biosynthesis TG(a-21:0/17:0/i-18:0) (SMP38062); De Novo Triacylglycerol Biosynthesis TG(a-21:0/17:0/i-19:0) (SMP38063); De Novo Triacylglycerol Biosynthesis TG(a-21:0/17:0/i-20:0) (SMP38064); De Novo Triacylglycerol Biosynthesis TG(a-21:0/17:0/i-21:0) (SMP38065); De Novo Triacylglycerol Biosynthesis TG(a-21:0/17:0/i-22:0) (SMP38066); De Novo Triacylglycerol Biosynthesis TG(a-21:0/17:0/i-24:0) (SMP38067); De Novo Triacylglycerol Biosynthesis TG(a-21:0/18:0/10:0) (SMP38068); De Novo Triacylglycerol Biosynthesis TG(a-21:0/18:0/12:0) (SMP38069); De Novo Triacylglycerol Biosynthesis TG(a-21:0/18:0/13:0) (SMP38070); De Novo Triacylglycerol Biosynthesis TG(a-21:0/18:0/14:0) (SMP38071); De Novo Triacylglycerol Biosynthesis TG(a-21:0/18:0/15:0) (SMP38072); De Novo Triacylglycerol Biosynthesis TG(a-21:0/18:0/16:0) (SMP38073); De Novo Triacylglycerol Biosynthesis TG(a-21:0/18:0/17:0) (SMP38074); De Novo Triacylglycerol Biosynthesis TG(a-21:0/18:0/18:0) (SMP38075); De Novo Triacylglycerol Biosynthesis TG(a-21:0/18:0/19:0) (SMP38076); De Novo Triacylglycerol Biosynthesis TG(a-21:0/18:0/20:0) (SMP38077); De Novo Triacylglycerol Biosynthesis TG(a-21:0/18:0/21:0) (SMP38078); De Novo Triacylglycerol Biosynthesis TG(a-21:0/18:0/22:0) (SMP38079); De Novo Triacylglycerol Biosynthesis TG(a-21:0/18:0/8:0) (SMP38080); De Novo Triacylglycerol Biosynthesis TG(a-21:0/18:0/a-13:0) (SMP38081); De Novo Triacylglycerol Biosynthesis TG(a-21:0/18:0/a-15:0) (SMP38082); De Novo Triacylglycerol Biosynthesis TG(a-21:0/18:0/a-17:0) (SMP38083); De Novo Triacylglycerol Biosynthesis TG(a-21:0/18:0/a-25:0) (SMP38084); De Novo Triacylglycerol Biosynthesis TG(a-21:0/18:0/i-12:0) (SMP38085); De Novo Triacylglycerol Biosynthesis TG(a-21:0/18:0/i-13:0) (SMP38086); De Novo Triacylglycerol Biosynthesis TG(a-21:0/18:0/i-14:0) (SMP38087); De Novo Triacylglycerol Biosynthesis TG(a-21:0/18:0/i-15:0) (SMP38088); De Novo Triacylglycerol Biosynthesis TG(a-21:0/18:0/i-16:0) (SMP38089); De Novo Triacylglycerol Biosynthesis TG(a-21:0/18:0/i-17:0) (SMP38090); De Novo Triacylglycerol Biosynthesis TG(a-21:0/18:0/i-18:0) (SMP38091); De Novo Triacylglycerol Biosynthesis TG(a-21:0/18:0/i-19:0) (SMP38092); De Novo Triacylglycerol Biosynthesis TG(a-21:0/18:0/i-20:0) (SMP38093); De Novo Triacylglycerol Biosynthesis TG(a-21:0/18:0/i-21:0) (SMP38094); De Novo Triacylglycerol Biosynthesis TG(a-21:0/18:0/i-22:0) (SMP38095); De Novo Triacylglycerol Biosynthesis TG(a-21:0/18:0/i-24:0) (SMP38096); De Novo Triacylglycerol Biosynthesis TG(a-21:0/19:0/10:0) (SMP38097); De Novo Triacylglycerol Biosynthesis TG(a-21:0/19:0/12:0) (SMP38098); De Novo Triacylglycerol Biosynthesis TG(a-21:0/19:0/13:0) (SMP38099); De Novo Triacylglycerol Biosynthesis TG(a-21:0/19:0/14:0) (SMP38100); De Novo Triacylglycerol Biosynthesis TG(a-21:0/19:0/15:0) (SMP38101); De Novo Triacylglycerol Biosynthesis TG(a-21:0/19:0/16:0) (SMP38102); De Novo Triacylglycerol Biosynthesis TG(a-21:0/19:0/17:0) (SMP38103); De Novo Triacylglycerol Biosynthesis TG(a-21:0/19:0/18:0) (SMP38104); De Novo Triacylglycerol Biosynthesis TG(a-21:0/19:0/19:0) (SMP38105); De Novo Triacylglycerol Biosynthesis TG(a-21:0/19:0/20:0) (SMP38106); De Novo Triacylglycerol Biosynthesis TG(a-21:0/19:0/21:0) (SMP38107); De Novo Triacylglycerol Biosynthesis TG(a-21:0/19:0/22:0) (SMP38108); De Novo Triacylglycerol Biosynthesis TG(a-21:0/19:0/8:0) (SMP38109); De Novo Triacylglycerol Biosynthesis TG(a-21:0/19:0/a-13:0) (SMP38110); De Novo Triacylglycerol Biosynthesis TG(a-21:0/19:0/a-15:0) (SMP38111); De Novo Triacylglycerol Biosynthesis TG(a-21:0/19:0/a-17:0) (SMP38112); De Novo Triacylglycerol Biosynthesis TG(a-21:0/19:0/a-25:0) (SMP38113); De Novo Triacylglycerol Biosynthesis TG(a-21:0/19:0/i-12:0) (SMP38114); De Novo Triacylglycerol Biosynthesis TG(a-21:0/19:0/i-13:0) (SMP38115); De Novo Triacylglycerol Biosynthesis TG(a-21:0/19:0/i-14:0) (SMP38116); De Novo Triacylglycerol Biosynthesis TG(a-21:0/19:0/i-15:0) (SMP38117); De Novo Triacylglycerol Biosynthesis TG(a-21:0/19:0/i-16:0) (SMP38118); De Novo Triacylglycerol Biosynthesis TG(a-21:0/19:0/i-17:0) (SMP38119); De Novo Triacylglycerol Biosynthesis TG(a-21:0/19:0/i-18:0) (SMP38120); De Novo Triacylglycerol Biosynthesis TG(a-21:0/19:0/i-19:0) (SMP38121); De Novo Triacylglycerol Biosynthesis TG(a-21:0/19:0/i-20:0) (SMP38122); De Novo Triacylglycerol Biosynthesis TG(a-21:0/19:0/i-21:0) (SMP38123); De Novo Triacylglycerol Biosynthesis TG(a-21:0/19:0/i-22:0) (SMP38124); De Novo Triacylglycerol Biosynthesis TG(a-21:0/19:0/i-24:0) (SMP38125); De Novo Triacylglycerol Biosynthesis TG(a-21:0/20:0/10:0) (SMP38126); De Novo Triacylglycerol Biosynthesis TG(a-21:0/20:0/12:0) (SMP38127); De Novo Triacylglycerol Biosynthesis TG(a-21:0/20:0/13:0) (SMP38128); De Novo Triacylglycerol Biosynthesis TG(a-21:0/20:0/14:0) (SMP38129); De Novo Triacylglycerol Biosynthesis TG(a-21:0/20:0/15:0) (SMP38130); De Novo Triacylglycerol Biosynthesis TG(a-21:0/20:0/16:0) (SMP38131); De Novo Triacylglycerol Biosynthesis TG(a-21:0/20:0/17:0) (SMP38132); De Novo Triacylglycerol Biosynthesis TG(a-21:0/20:0/18:0) (SMP38133); De Novo Triacylglycerol Biosynthesis TG(a-21:0/20:0/19:0) (SMP38134); De Novo Triacylglycerol Biosynthesis TG(a-21:0/20:0/20:0) (SMP38135); De Novo Triacylglycerol Biosynthesis TG(a-21:0/20:0/21:0) (SMP38136); De Novo Triacylglycerol Biosynthesis TG(a-21:0/20:0/22:0) (SMP38137); De Novo Triacylglycerol Biosynthesis TG(a-21:0/20:0/8:0) (SMP38138); De Novo Triacylglycerol Biosynthesis TG(a-21:0/20:0/a-13:0) (SMP38139); De Novo Triacylglycerol Biosynthesis TG(a-21:0/20:0/a-15:0) (SMP38140); De Novo Triacylglycerol Biosynthesis TG(a-21:0/20:0/a-17:0) (SMP38141); De Novo Triacylglycerol Biosynthesis TG(a-21:0/20:0/a-25:0) (SMP38142); De Novo Triacylglycerol Biosynthesis TG(a-21:0/20:0/i-12:0) (SMP38143); De Novo Triacylglycerol Biosynthesis TG(a-21:0/20:0/i-13:0) (SMP38144); De Novo Triacylglycerol Biosynthesis TG(a-21:0/20:0/i-14:0) (SMP38145); De Novo Triacylglycerol Biosynthesis TG(a-21:0/20:0/i-15:0) (SMP38146); De Novo Triacylglycerol Biosynthesis TG(a-21:0/20:0/i-16:0) (SMP38147); De Novo Triacylglycerol Biosynthesis TG(a-21:0/20:0/i-17:0) (SMP38148); De Novo Triacylglycerol Biosynthesis TG(a-21:0/20:0/i-18:0) (SMP38149); De Novo Triacylglycerol Biosynthesis TG(a-21:0/20:0/i-19:0) (SMP38150); De Novo Triacylglycerol Biosynthesis TG(a-21:0/20:0/i-20:0) (SMP38151); De Novo Triacylglycerol Biosynthesis TG(a-21:0/20:0/i-21:0) (SMP38152); De Novo Triacylglycerol Biosynthesis TG(a-21:0/20:0/i-22:0) (SMP38153); De Novo Triacylglycerol Biosynthesis TG(a-21:0/20:0/i-24:0) (SMP38154); De Novo Triacylglycerol Biosynthesis TG(a-21:0/21:0/10:0) (SMP38155); De Novo Triacylglycerol Biosynthesis TG(a-21:0/21:0/12:0) (SMP38156); De Novo Triacylglycerol Biosynthesis TG(a-21:0/21:0/13:0) (SMP38157); De Novo Triacylglycerol Biosynthesis TG(a-21:0/21:0/14:0) (SMP38158); De Novo Triacylglycerol Biosynthesis TG(a-21:0/21:0/15:0) (SMP38159); De Novo Triacylglycerol Biosynthesis TG(a-21:0/21:0/16:0) (SMP38160); De Novo Triacylglycerol Biosynthesis TG(a-21:0/21:0/17:0) (SMP38161); De Novo Triacylglycerol Biosynthesis TG(a-21:0/21:0/18:0) (SMP38162); De Novo Triacylglycerol Biosynthesis TG(a-21:0/21:0/19:0) (SMP38163); De Novo Triacylglycerol Biosynthesis TG(a-21:0/21:0/20:0) (SMP38164); De Novo Triacylglycerol Biosynthesis TG(a-21:0/21:0/21:0) (SMP38165); De Novo Triacylglycerol Biosynthesis TG(a-21:0/21:0/22:0) (SMP38166); De Novo Triacylglycerol Biosynthesis TG(a-21:0/21:0/8:0) (SMP38167); De Novo Triacylglycerol Biosynthesis TG(a-21:0/21:0/a-13:0) (SMP38168); De Novo Triacylglycerol Biosynthesis TG(a-21:0/21:0/a-15:0) (SMP38169); De Novo Triacylglycerol Biosynthesis TG(a-21:0/21:0/a-17:0) (SMP38170); De Novo Triacylglycerol Biosynthesis TG(a-21:0/21:0/a-25:0) (SMP38171); De Novo Triacylglycerol Biosynthesis TG(a-21:0/21:0/i-12:0) (SMP38172); De Novo Triacylglycerol Biosynthesis TG(a-21:0/21:0/i-13:0) (SMP38173); De Novo Triacylglycerol Biosynthesis TG(a-21:0/21:0/i-14:0) (SMP38174); De Novo Triacylglycerol Biosynthesis TG(a-21:0/21:0/i-15:0) (SMP38175); De Novo Triacylglycerol Biosynthesis TG(a-21:0/21:0/i-16:0) (SMP38176); De Novo Triacylglycerol Biosynthesis TG(a-21:0/21:0/i-17:0) (SMP38177); De Novo Triacylglycerol Biosynthesis TG(a-21:0/21:0/i-18:0) (SMP38178); De Novo Triacylglycerol Biosynthesis TG(a-21:0/21:0/i-19:0) (SMP38179); De Novo Triacylglycerol Biosynthesis TG(a-21:0/21:0/i-20:0) (SMP38180); De Novo Triacylglycerol Biosynthesis TG(a-21:0/21:0/i-21:0) (SMP38181); De Novo Triacylglycerol Biosynthesis TG(a-21:0/21:0/i-22:0) (SMP38182); De Novo Triacylglycerol Biosynthesis TG(a-21:0/21:0/i-24:0) (SMP38183); De Novo Triacylglycerol Biosynthesis TG(a-21:0/22:0/10:0) (SMP38184); De Novo Triacylglycerol Biosynthesis TG(a-21:0/22:0/12:0) (SMP38185); De Novo Triacylglycerol Biosynthesis TG(a-21:0/22:0/13:0) (SMP38186); De Novo Triacylglycerol Biosynthesis TG(a-21:0/22:0/14:0) (SMP38187); De Novo Triacylglycerol Biosynthesis TG(a-21:0/22:0/15:0) (SMP38188); De Novo Triacylglycerol Biosynthesis TG(a-21:0/22:0/16:0) (SMP38189); De Novo Triacylglycerol Biosynthesis TG(a-21:0/22:0/17:0) (SMP38190); De Novo Triacylglycerol Biosynthesis TG(a-21:0/22:0/18:0) (SMP38191); De Novo Triacylglycerol Biosynthesis TG(a-21:0/22:0/19:0) (SMP38192); De Novo Triacylglycerol Biosynthesis TG(a-21:0/22:0/20:0) (SMP38193); De Novo Triacylglycerol Biosynthesis TG(a-21:0/22:0/21:0) (SMP38194); De Novo Triacylglycerol Biosynthesis TG(a-21:0/22:0/22:0) (SMP38195); De Novo Triacylglycerol Biosynthesis TG(a-21:0/22:0/8:0) (SMP38196); De Novo Triacylglycerol Biosynthesis TG(a-21:0/22:0/a-13:0) (SMP38197); De Novo Triacylglycerol Biosynthesis TG(a-21:0/22:0/a-15:0) (SMP38198); De Novo Triacylglycerol Biosynthesis TG(a-21:0/22:0/a-17:0) (SMP38199); De Novo Triacylglycerol Biosynthesis TG(a-21:0/22:0/a-25:0) (SMP38200); De Novo Triacylglycerol Biosynthesis TG(a-21:0/22:0/i-12:0) (SMP38201); De Novo Triacylglycerol Biosynthesis TG(a-21:0/22:0/i-13:0) (SMP38202); De Novo Triacylglycerol Biosynthesis TG(a-21:0/22:0/i-14:0) (SMP38203); De Novo Triacylglycerol Biosynthesis TG(a-21:0/22:0/i-15:0) (SMP38204)

Protein: Glycerol-3-phosphate acyltransferase 1, mitochondrial (gene GPAM, UniProt Q9HCL2, HMDBP00838, locus 10q25.2); also called GPAT-1 (part 146 of 163)